One subsystem of Path2Models BMID000000141203, a genome-scale metabolic model of Haemophilus somnus (strain 2336): 1 reaction and 1 gene.
The model assigns no subsystems; reactions are grouped by the KEGG pathway of their KEGG reaction, so a group may be only a fragment of its pathway. Arrows are two-way because the pipeline did not curate directions.

reaction | equation | compartment | EC | gene rule | PMID
R05351 | H(+) + NADH(2-) + acetyl-CoA(4-) ⇌ CoA + oxirane + NAD(+) | intracellular | 1.1.1.- | HSM_RS09880 [HSM_1914] | -

Subsystem: Chloroalkane and chloroalkene degradation